hypoglycin biosynthesis in Phenylobacterium zucineum
Subsystem of Phenylobacterium-zucineum (paromita98/RECONSTRUCTION-OF-GENOME-SCALE-METABOLIC-MODEL), a genome-scale metabolic model of Phenylobacterium zucineum. It holds 14 reactions and 1 gene.

1. L-serine ammonia-lyase, EC 4.3.1.17, 4.2.1.13
   L-Serine => Pyruvate + NH3  (cytosol)

2. glutathione gamma-glutamylaminopeptidase, EC 3.4.19.13
   H2O + GSH => L-Glutamate + Cys-Gly  (cytosol)
   Genes: NC_011144_1_550067_548661

3. leukotriene-C4 hydrolase, EC 2.3.2.2
   H2O + Leukotriene C4 <=> L-Glutamate + LTD4  (cytosol)
   Genes: NC_011144_1_550067_548661

4. (5-Glutamyl)-peptide:amino-acid 5-glutamyltransferase, EC 2.3.2.2
   L-Glutamate + L-3-Cyanoalanine <=> H2O + gamma-Glutamyl-beta-cyanoalanine  (cytosol)
   Genes: NC_011144_1_550067_548661

5. gamma-glutamyltranspeptidase family protein, EC 2.3.2.2
   H+ + L-Glutamate + L-3-Cyanoalanine => CO2 + H2O + gamma-Glutamyl-3-aminopropiononitrile  (cytosol)
   Genes: NC_011144_1_550067_548661

6. gamma-Glutamyl-beta-aminopropiononitrile amidohydrolase, EC 2.3.2.2
   L-Glutamate + 3-Aminopropiononitrile <=> H2O + gamma-Glutamyl-3-aminopropiononitrile  (cytosol)
   Genes: NC_011144_1_550067_548661

7. (5-Glutamyl)-peptide:amino-acid 5-glutamyltransferase, EC 2.3.2.2
   Leukotriene C4 + Amino acid <=> LTD4 + 5-L-Glutamyl amino acid  (cytosol)
   Genes: NC_011144_1_550067_548661

8. (5-L-glutamyl)-peptide:amino-acid 5-glutamyltransferase, EC 2.3.2.2
   H+ + (5-L-Glutamyl)-peptide + Amino acid <=> Peptide + 5-L-Glutamyl amino acid  (cytosol)
   Genes: NC_011144_1_550067_548661

9. (5-L-glutamyl)-peptide:taurine 5-glutamyltransferase, EC 2.3.2.2
   H+ + Taurine + (5-L-Glutamyl)-peptide <=> 5-Glutamyl-taurine + Peptide  (cytosol)
   Genes: NC_011144_1_550067_548661

10. (5-L-glutamyl)-peptide:Se-Methylselenocysteine 5-glutamyltransferase, EC 2.3.2.2
   H+ + (5-L-Glutamyl)-peptide + Se-Methylselenocysteine <=> Peptide + 5-L-Glutamyl-Se-methylselenocysteine  (cytosol)
   Genes: NC_011144_1_550067_548661

11. glutathione:L-amino-acid 5-glutamyltransferase, EC 2.3.2.2
   GSH + L-Amino acid <=> Cys-Gly + (5-L-Glutamyl)-L-amino acid  (cytosol)
   Genes: NC_011144_1_550067_548661

12. L-threonine ammonia-lyase (2-oxobutanoate-forming), EC 4.3.1.19, 4.2.1.16
   L-Threonine => NH3 + 2-Oxobutyrate  (cytosol)

13. gamma-glutamyltranspeptidase family protein, EC 2.3.2.2
   H2O + R-S-Glutathione => L-Glutamate + R-S-Alanylglycine  (cytosol)
   Genes: NC_011144_1_550067_548661

14. (5-Glutamyl)-peptide:amino-acid 5-glutamyltransferase, EC 2.3.2.2
   H+ + H2O + R-S-Glutathione => L-Glutamate + R-S-Cysteinylglycine  (cytosol)
   Genes: NC_011144_1_550067_548661